Fructose and mannose metabolism - Enterobacter sp. SES19
KEGG pathway ente00051
Organism: Enterobacter sp. SES19 (Prokaryotes > Bacteria > Enterobacteria > Enterobacter)
Derived from the reference map by orthology, which does not show that the pathway is active here.
Only part of this genome's gene assignments is listed here.
Class: Metabolism > Carbohydrate metabolism

[GDP-Man biosynthesis, Fru-6P => GDP-Man (module M01000, complete in this genome)]
1. D-Fructose 6-phosphate <=> D-Mannose 6-phosphate. D-Mannose 6-phosphate <=> D-Fructose 6-phosphate (R00772, EC 5.3.1.8). Catalysed by mannose-6-phosphate isomerase: manA (GXP72_09970).
2. D-Mannose 6-phosphate <=> D-Mannose 1-phosphate (R01818, EC 5.4.2.8). Catalysed by phosphomannomutase: cpsG (GXP72_15145).
3. D-Mannose 1-phosphate => GDP-mannose. GTP + D-Mannose 1-phosphate <=> Diphosphate + GDP-mannose (R00885, EC 2.7.7.13). Catalysed by mannose-1-phosphate guanylyltransferase: cpsB (GXP72_15150).

[Further reactions]
* GDP-mannose => GDP-4-dehydro-6-deoxy-D-mannose. GDP-mannose <=> GDP-4-dehydro-6-deoxy-D-mannose + H2O (R00888, EC 4.2.1.47). Catalysed by GDPmannose 4,6-dehydratase: gmd (GXP72_15170).
* D-Fructose 6-phosphate => D-Fructose 1,6-bisphosphate. ATP + D-Fructose 6-phosphate <=> ADP + D-Fructose 1,6-bisphosphate (R00756, EC 2.7.1.11). Catalysed by 6-phosphofructokinase 1: pfkA (GXP72_22305); 6-phosphofructokinase 2: pfkB (GXP72_09300).
* D-Fructose 1,6-bisphosphate => D-Fructose 6-phosphate. D-Fructose 1,6-bisphosphate + H2O <=> D-Fructose 6-phosphate + Orthophosphate (R00762, EC 3.1.3.11). Catalysed by fructose-1,6-bisphosphatase II: glpX (GXP72_22265); fructose-1,6-bisphosphatase I: fbp (GXP72_02470).
* D-Fructose 1,6-bisphosphate <=> D-Glyceraldehyde 3-phosphate. D-Fructose 1,6-bisphosphate <=> Glycerone phosphate + D-Glyceraldehyde 3-phosphate (R01068, EC 4.1.2.13). Catalysed by fructose-bisphosphate aldolase, class I: fbaB (GXP72_15310).
* D-Glyceraldehyde 3-phosphate <=> Glycerone phosphate (R01015, EC 5.3.1.1). Catalysed by triosephosphate isomerase (TIM): tpiA (GXP72_22285).
* D-Fructose 1-phosphate <=> Glycerone phosphate + D-Glyceraldehyde (R02568, EC 4.1.2.13). Catalysed by fructose-bisphosphate aldolase, class I: fbaB.
* D-Fructose 1-phosphate => D-Fructose 1,6-bisphosphate. ATP + D-Fructose 1-phosphate <=> ADP + D-Fructose 1,6-bisphosphate (R13203, EC 2.7.1.56). Catalysed by 1-phosphofructokinase: fruK (GXP72_15615).
* D-Fructose => D-Fructose 1-phosphate. Protein N(pi)-phospho-L-histidine + D-Fructose <=> Protein histidine + D-Fructose 1-phosphate (R03232, EC 2.7.1.202). Catalysed by fructose PTS system EIIBC or EIIC component: fruA (GXP72_15610).
* D-Mannose => D-Mannose 6-phosphate. Protein N(pi)-phospho-L-histidine + D-Mannose <=> Protein histidine + D-Mannose 6-phosphate (R02630, EC 2.7.1.191). Catalysed by mannose PTS system EIIAB component: manX (GXP72_13990); mannose PTS system EIIC component: manY (GXP72_13995).
* alpha-D-Glucose <=> D-Fructose (R00878, EC 5.3.1.5). Catalysed by xylose isomerase: xylA (GXP72_00960).
* D-Sorbitol => Sorbitol 6-phosphate. Protein N(pi)-phospho-L-histidine + D-Sorbitol <=> Protein histidine + Sorbitol 6-phosphate (R05820, EC 2.7.1.198). Catalysed by glucitol/sorbitol PTS system EIIA component: srlB (GXP72_17990); glucitol/sorbitol PTS system EIIB component: GXP72_17985; glucitol/sorbitol PTS system EIIC component: srlA (GXP72_17980).
* D-Mannitol 1-phosphate <=> D-Fructose 6-phosphate. D-Mannitol 1-phosphate + NAD+ <=> D-Fructose 6-phosphate + NADH + H+ (R00758, EC 1.1.1.17). Catalysed by mannitol-1-phosphate 5-dehydrogenase: mtlD (GXP72_00800).
* D-Mannitol 1-phosphate <=> Mannitol. D-Mannitol 1-phosphate + H2O <=> Mannitol + Orthophosphate (R02167, EC 3.1.3.22). Catalysed by mannitol-1-/sugar-/sorbitol-6-phosphatase: GXP72_16000; mannitol-1-/sugar-/sorbitol-6-/2-deoxyglucose-6-phosphatase: hxpB (GXP72_09280).

[Modules complete in this genome]
* GDP-Man biosynthesis, Fru-6P => GDP-Man (M01000)
